D-Glutamine and D-glutamate metabolism in Corynebacterium glutamicum ATCC 13032
Subsystem of KBase model GCF_000011325.1, a genome-scale metabolic model of Corynebacterium glutamicum ATCC 13032. It holds 3 reactions and 3 genes.
The model file names no subsystems; reactions are grouped by the subsystem or pathway that their identifiers have in BiGG, VMH, KEGG or MetaCyc, so a group may be only a fragment of its pathway.

1. UDP-N-acetylmuramate:L-alanine ligase (ADP-forming) (rxn02286_c0), EC 6.3.2.8
   ATP + L-Alanine + UDP-MurNAc => ADP + Phosphate + H+ + UDP-N-acetylmuramoyl-L-alanine  (cytosol)
   Genes: murC [NCgl2077]

2. UDP-N-acetylmuramoyl-L-alanine:D-glutamate ligase(ADP-forming) (rxn02008_c0), EC 6.3.2.9
   ATP + D-Glutamate + UDP-N-acetylmuramoyl-L-alanine => ADP + Phosphate + H+ + UDP-N-acetylmuramoyl-L-alanyl-D-glutamate  (cytosol)
   Genes: murD [NCgl2080]

3. glutamate racemase (rxn00193_c0), EC 5.1.1.3
   L-Glutamate <=> D-Glutamate  (cytosol)
   Genes: murI [NCgl2423]

Genes: murC, murD, murI